Lactobacillus delbrueckii subsp. bulgaricus ND02 (Tjmoutinho/Lactobacillus): Pentose phosphate pathway
Organism: Lactobacillus delbrueckii subsp. bulgaricus ND02
12 reactions and 12 genes.
The model file names no subsystems; reactions are grouped by the subsystem or pathway that their identifiers have in BiGG, VMH, KEGG or MetaCyc, so a group may be only a fragment of its pathway.

reaction | equation | compartment | EC | gene rule | PMID
ATP:D-ribose 5-phosphotransferase | ATP + D-Ribose <-> ADP + H+ + ribose-5-phosphate | cytosol | 2.7.1.15 | 767455_._3_._peg_._1612 or 767455_._3_._peg_._470 | -
ATP:D-ribose-5-phosphate diphosphotransferase | ATP + ribose-5-phosphate <-> AMP + H+ + PRPP | cytosol | 2.7.6.1 | 767455_._3_._peg_._148 or 767455_._3_._peg_._293 | -
D-Ribose 1,5-phosphomutase | Ribose 1-phosphate <-> ribose-5-phosphate | cytosol | 5.4.2.2, 5.4.2.7 | 767455_._3_._peg_._167 | -
ATP:(R)-glycerate 2-phosphotransferase | ATP + Glycerate <-> ADP + H+ + 2-Phospho-D-glycerate | cytosol | 2.7.1.-, 2.7.1.165, 2.7.1.31 | 767455_._3_._peg_._25 | -
Deoxyribokinase | ADP + H+ + deoxyribose-5-phosphate <-> ATP + Thyminose | cytosol | 2.7.1.15 | 767455_._3_._peg_._1612 or 767455_._3_._peg_._470 | -
beta-D-Glucose-6-phosphate:NADP+ 1-oxoreductase | NADP + beta-D-Glucose 6-phosphate <-> NADPH + H+ + 6-phospho-D-glucono-1-5-lactone | cytosol | 1.1.1.49 | 767455_._3_._peg_._1537 | -
6-Phospho-D-glucono-1,5-lactone lactonohydrolase | H2O + 6-phospho-D-glucono-1-5-lactone -> H+ + 6-Phospho-D-gluconate | cytosol | 3.1.1.31 | 767455_._3_._peg_._531 | -
6-Phospho-D-gluconate:NADP+ 2-oxidoreductase (decarboxylating) | NADP + 6-Phospho-D-gluconate -> NADPH + CO2 + D-Ribulose5-phosphate | cytosol | 1.1.1.351, 1.1.1.44 | 767455_._3_._peg_._2075 | -
D-Ribulose-5-phosphate 3-epimerase | D-Ribulose5-phosphate <-> D-Xylulose5-phosphate | cytosol | 5.1.3.1 | 767455_._3_._peg_._471 or 767455_._3_._peg_._1843 | -
D-Xylulose 5-phosphate D-glyceraldehyde-3-phosphate-lyase (adding phosphate; acetyl-phosphate-forming) | Phosphate + D-Xylulose5-phosphate -> H2O + Glyceraldehyde3-phosphate + Acetylphosphate | cytosol | 4.1.2.22, 4.1.2.9 | 767455_._3_._peg_._475 | -
Sedoheptulose-7-phosphate:D-glyceraldehyde-3-phosphate glycolaldehyde transferase | Glyceraldehyde3-phosphate + Sedoheptulose7-phosphate -> ribose-5-phosphate + D-Xylulose5-phosphate | cytosol | 2.2.1.1 | - | -
D-ribose-5-phosphate aldose-ketose-isomerase | D-Ribulose5-phosphate -> ribose-5-phosphate | cytosol | 5.3.1.6 | - | -